Pyruvate metabolism in Porphyromonadaceae nov ERR2221201
Subsystem of AGORA2 Porphyromonadaceae nov ERR2221201, a genome-scale metabolic model of Porphyromonadaceae nov ERR2221201, version 2.01. It holds 8 reactions and 9 genes.
Reactions are grouped by the subsystem they have in other AGORA2 strains.

1. aldehyde dehydrogenase (aminoacetaldehyde, nad[c]), EC 1.2.1.3
   Aminoacetaldehyde + H2O + NAD+ <-> Glycine + 2 H+ + NADH  (cytoplasm)
   Genes: ERR2221201.contigs.RAST.CDS.1201

2. acetate kinase, EC 2.7.2.1
   Acetate + ATP <-> Acetyl phosphate + ADP  (cytoplasm)
   Genes: ERR2221201.contigs.RAST.CDS.1169

3. phosphotransacetylase, EC 2.3.1.8
   Acetyl-CoA + phosphate <-> Acetyl phosphate + CoA  (cytoplasm)
   Genes: ERR2221201.contigs.RAST.CDS.1170

4. alcohol dehydrogenase (butanol), EC 1.1.1.-
   butanol + NAD+ <-> Butanal + H+ + NADH  (cytoplasm)
   Genes: ERR2221201.contigs.RAST.CDS.1504 and unknown gene

5. Malic Enzyme (NADP), EC 1.1.1.40
   L-malate + NADP+ -> CO2 + NADPH + Pyruvate  (cytoplasm)
   Genes: ERR2221201.contigs.RAST.CDS.1387

6. pyruvate formate lyase, EC 2.3.1.54
   CoA + Pyruvate -> Acetyl-CoA + Formate  (cytoplasm)
   Genes: ERR2221201.contigs.RAST.CDS.124 or ERR2221201.contigs.RAST.CDS.98

7. Pyruvate-flavodoxin oxidoreductase (EC 1.2.7.-), EC 1.2.7.1
   Acetyl-CoA + CO2 + Reduced ferredoxin <-> CoA + Oxidized ferredoxin + H+ + Pyruvate  (cytoplasm)
   Genes: ERR2221201.contigs.RAST.CDS.1495 or ERR2221201.contigs.RAST.CDS.1694

8. phosphoenolpyruvate carboxylase, reversible, EC 4.1.1.31
   H+ + Oxaloacetate + phosphate <-> CO2 + H2O + Phosphoenolpyruvate  (cytoplasm)

Genes: ERR2221201.contigs.RAST.CDS.1201, ERR2221201.contigs.RAST.CDS.1169, ERR2221201.contigs.RAST.CDS.1504, ERR2221201.contigs.RAST.CDS.1387, ERR2221201.contigs.RAST.CDS.124, ERR2221201.contigs.RAST.CDS.98, ERR2221201.contigs.RAST.CDS.1495, ERR2221201.contigs.RAST.CDS.1694, ERR2221201.contigs.RAST.CDS.1170